Lactobacillus curvatus strain KG6 (Tjmoutinho/Lactobacillus): Pyrimidine metabolism
Organism: Latilactobacillus curvatus
39 reactions and 40 genes.
The model file names no subsystems; reactions are grouped by the subsystem or pathway that their identifiers have in BiGG, VMH, KEGG or MetaCyc, so a group may be only a fragment of its pathway.

- ATP + CMP + H+ ⇌ ADP + CDP in the cytosol. ATP:CMP phosphotransferase (EC 2.7.4.14, 2.7.4.25), encoded by 28038__SBML_DOT0SBML_DOT__peg_._908.
- CDP + trdrd → H2O + dCDP + trdox in the cytosol. 2'-Deoxycytidine diphosphate:oxidized-thioredoxin 2'-oxidoreductase (EC 1.17.4.1), encoded by (28038__SBML_DOT0SBML_DOT__peg_._1733 or 28038__SBML_DOT0SBML_DOT__peg_._1734 or 28038__SBML_DOT0SBML_DOT__peg_._985) and (28038__SBML_DOT0SBML_DOT__peg_._1735 or 28038__SBML_DOT0SBML_DOT__peg_._984) and (28038__SBML_DOT0SBML_DOT__peg_._1736 or 28038__SBML_DOT0SBML_DOT__peg_._27).
- ATP + H+ + dCMP ⇌ ADP + dCDP in the cytosol. ATP:dCMP phosphotransferase (EC 2.7.4.14, 2.7.4.25), encoded by 28038__SBML_DOT0SBML_DOT__peg_._908.
- NADPH + H+ + trdox ⇌ NADP + trdrd in the cytosol. NADPH:oxidized-thioredoxin oxidoreductase (EC 1.6.4.5, 1.8.1.9), encoded by 28038__SBML_DOT0SBML_DOT__peg_._1616 or 28038__SBML_DOT0SBML_DOT__peg_._1708.
- CTP + trdrd → H2O + dCTP + trdox in the cytosol. 2'-Deoxyuridine 5'-triphosphate:oxydized-thioredoxin 2'-oxidoreductase (EC 1.17.4.2), encoded by 28038__SBML_DOT0SBML_DOT__peg_._611.
- UTP + trdrd → H2O + dUTP + trdox in the cytosol. 2'-Deoxyuridine 5'-triphosphate:oxydized-thioredoxin 2'-oxidoreductase (EC 1.17.4.2), encoded by 28038__SBML_DOT0SBML_DOT__peg_._611.
- H2O + dUTP → PPi + 2 H+ + dUMP in the cytosol. dUTP nucleotidohydrolase (EC 3.6.1.19, 3.6.1.23), encoded by 28038__SBML_DOT0SBML_DOT__peg_._1796 or 28038__SBML_DOT0SBML_DOT__peg_._631.
- ATP + Deoxyuridine ⇌ ADP + H+ + dUMP in the cytosol. ATP:deoxyuridine 5'-phosphotransferase (EC 2.7.1.21), encoded by 28038__SBML_DOT0SBML_DOT__peg_._1158.
- ATP + H+ + dUMP ⇌ ADP + dUDP in the cytosol. ATP:dUMP phosphotransferase (EC 2.7.4.4, 2.7.4.9), encoded by 28038__SBML_DOT0SBML_DOT__peg_._1460.
- 5-10-Methylenetetrahydrofolate + dUMP → dTMP + Dihydrofolate in the cytosol. 5,10-Methylenetetrahydrofolate:dUMP C-methyltransferase (EC 2.1.1.45), encoded by 28038__SBML_DOT0SBML_DOT__peg_._919.
- ATP + Thymidine ⇌ ADP + H+ + dTMP in the cytosol. ATP:thymidine 5'-phosphotransferase (EC 2.7.1.21), encoded by 28038__SBML_DOT0SBML_DOT__peg_._1158.
- ATP + H+ + dTMP ⇌ ADP + dTDP in the cytosol. ATP:dTMP phosphotransferase (EC 2.7.4.12, 2.7.4.13, 2.7.4.9), encoded by 28038__SBML_DOT0SBML_DOT__peg_._367.
- UDP + trdrd → H2O + dUDP + trdox in the cytosol. 2'-Deoxyuridine 5'-diphosphate:oxidized-thioredoxin 2'-oxidoreductase (EC 1.17.4.1), encoded by (28038__SBML_DOT0SBML_DOT__peg_._1733 or 28038__SBML_DOT0SBML_DOT__peg_._1734 or 28038__SBML_DOT0SBML_DOT__peg_._985) and (28038__SBML_DOT0SBML_DOT__peg_._1735 or 28038__SBML_DOT0SBML_DOT__peg_._984) and (28038__SBML_DOT0SBML_DOT__peg_._1736 or 28038__SBML_DOT0SBML_DOT__peg_._27).
- H2O + H+ + dCMP → NH3 + dUMP in the cytosol. dCMP aminohydrolase (EC 3.5.4.12), encoded by 28038__SBML_DOT0SBML_DOT__peg_._852.
- H2O + S-Dihydroorotate ⇌ H+ + N-Carbamoyl-L-aspartate in the cytosol. (S)-Dihydroorotate amidohydrolase (EC 3.5.2.3), encoded by 28038__SBML_DOT0SBML_DOT__peg_._972.
- ITP + Cytidine ⇌ CMP + H+ + IDP in the cytosol. ITP:cytidine 5'-phosphotransferase (EC 2.7.1.48), encoded by 28038__SBML_DOT0SBML_DOT__peg_._908.
- ITP + Uridine ⇌ H+ + IDP + UMP in the cytosol. ITP:uridine 5'-phosphotransferase (EC 2.7.1.48), encoded by 28038__SBML_DOT0SBML_DOT__peg_._697.
- GTP + Uridine ⇌ GDP + H+ + UMP in the cytosol. GTP:uridine 5'-phosphotransferase (EC 2.7.1.48), encoded by 28038__SBML_DOT0SBML_DOT__peg_._697.
- ATP + H+ + UMP ⇌ ADP + UDP in the cytosol. ATP:UMP phosphotransferase (EC 2.7.4.14, 2.7.4.22, 2.7.4.4), encoded by 28038__SBML_DOT0SBML_DOT__peg_._271 or 28038__SBML_DOT0SBML_DOT__peg_._1460.
- ATP + Uridine ⇌ ADP + H+ + UMP in the cytosol. ATP:uridine 5'-phosphotransferase (EC 2.7.1.48), encoded by 28038__SBML_DOT0SBML_DOT__peg_._697.
- GTP + Cytidine ⇌ GDP + CMP + H+ in the cytosol. GTP:cytidine 5'-phosphotransferase (EC 2.7.1.-, 2.7.1.48), encoded by 28038__SBML_DOT0SBML_DOT__peg_._697.
- H2O + ATP + L-Glutamine + UTP → ADP + Phosphate + L-Glutamate + CTP + 2 H+ in the cytosol. UTP:L-glutamine amido-ligase (ADP-forming) (EC 6.3.4.2), encoded by 28038__SBML_DOT0SBML_DOT__peg_._427.
- ATP + NH3 + UTP ⇌ ADP + Phosphate + CTP + 2 H+ in the cytosol. UTP:ammonia ligase(ADP-forming) (EC 6.3.4.2), encoded by 28038__SBML_DOT0SBML_DOT__peg_._427.
- H2O + H+ + 5-Methylcytosine → NH3 + Thymine in the cytosol. 5-Methylcytosine aminohydrolase (EC 3.5.4.1), encoded by 28038__SBML_DOT0SBML_DOT__peg_._1282.
- H2O + 2 ATP + L-Glutamine + H2CO3 → 2 ADP + Phosphate + L-Glutamate + 2 H+ + Carbamoylphosphate in the cytosol. hydrogen-carbonate:L-glutamine amido-ligase (ADP-forming, carbamate-phosphorylating) (EC 6.3.5.5), encoded by 28038__SBML_DOT0SBML_DOT__peg_._970 and 28038__SBML_DOT0SBML_DOT__peg_._971.
- L-Aspartate + Carbamoylphosphate → Phosphate + H+ + N-Carbamoyl-L-aspartate in the cytosol. Carbamoyl-phosphate:L-aspartate carbamoyltransferase (EC 2.1.3.2), encoded by 28038__SBML_DOT0SBML_DOT__peg_._973.
- ATP + Cytidine ⇌ ADP + CMP + H+ in the cytosol. ATP:cytidine 5'-phosphotransferase (EC 2.7.1.-, 2.7.1.213, 2.7.1.48), encoded by 28038__SBML_DOT0SBML_DOT__peg_._697.
- UTP + Cytidine ⇌ UDP + CMP + H+ in the cytosol. UTP:cytidine 5'-phosphotransferase (EC 2.7.1.48), encoded by 28038__SBML_DOT0SBML_DOT__peg_._697.
- H2O + H+ + Deoxycytidine → NH3 + Deoxyuridine in the cytosol. Deoxycytidine aminohydrolase (EC 3.5.4.14, 3.5.4.5), encoded by 28038__SBML_DOT0SBML_DOT__peg_._1469.
- Phosphate + Deoxyuridine ⇌ Uracil + deoxyribose-1-phosphate in the cytosol. deoxyuridine:orthophosphate 2-deoxy-D-ribosyltransferase (EC 2.4.2.1, 2.4.2.23, 2.4.2.3), encoded by 28038__SBML_DOT0SBML_DOT__peg_._818 or 28038__SBML_DOT0SBML_DOT__peg_._822.
- Uracil + ribose-5-phosphate → H2O + Pseudouridine 5'-phosphate in the cytosol. uracil hydro-lyase (adding D-ribose 5-phosphate;pseudouridine-5'-phosphate-forming) (EC 3.2.-.-, 4.2.1.70), encoded by (28038__SBML_DOT0SBML_DOT__peg_._1389 or 28038__SBML_DOT0SBML_DOT__peg_._1534 or 28038__SBML_DOT0SBML_DOT__peg_._976) and 28038__SBML_DOT0SBML_DOT__peg_._643 and 28038__SBML_DOT0SBML_DOT__peg_._902.
- Uracil + PRPP → PPi + H+ + UMP in the cytosol. UMP:diphosphate phospho-alpha-D-ribosyltransferase (EC 2.4.2.9), encoded by 28038__SBML_DOT0SBML_DOT__peg_._1153 and 28038__SBML_DOT0SBML_DOT__peg_._975.
- Phosphate + Uridine ⇌ Uracil + Ribose 1-phosphate in the cytosol. Uridine:phosphate alpha-D-ribosyltransferase (EC 2.4.2.2, 2.4.2.3), encoded by 28038__SBML_DOT0SBML_DOT__peg_._822.
- Phosphate + Cytidine ⇌ Cytosine + Ribose 1-phosphate in the cytosol. Cytidine:orthophosphate alpha-D-ribosyltransferase (EC 2.4.2.2), encoded by 28038__SBML_DOT0SBML_DOT__peg_._822.
- H2O + H+ + Cytosine → NH3 + Uracil in the cytosol. Cytosine aminohydrolase (EC 3.5.4.1), encoded by 28038__SBML_DOT0SBML_DOT__peg_._1282.
- O2 + S-Dihydroorotate → H2O2 + Orotate in the cytosol. (S)-dihydroorotate:fumarate oxidoreductase (EC 1.3.3.1, 1.3.98.1), encoded by 28038__SBML_DOT0SBML_DOT__peg_._1692.
- PRPP + Orotate → PPi + H+ + Orotidylic acid in the cytosol. Orotidine-5'-phosphate:diphosphate phospho-alpha-D-ribosyl-transferase (EC 2.4.2.10), encoded by 28038__SBML_DOT0SBML_DOT__peg_._966 or 28038__SBML_DOT0SBML_DOT__peg_._1483.
- H+ + Orotidylic acid → CO2 + UMP in the cytosol. orotidine-5'-phosphate carboxy-lyase (UMP-forming) (EC 4.1.1.23), encoded by 28038__SBML_DOT0SBML_DOT__peg_._967.
- H2O + H+ + Cytidine → NH3 + Uridine in the cytosol. Cytidine aminohydrolase (EC 3.5.4.5), encoded by 28038__SBML_DOT0SBML_DOT__peg_._1469.

Genes: 28038__SBML_DOT0SBML_DOT__peg_._908, 28038__SBML_DOT0SBML_DOT__peg_._611, 28038__SBML_DOT0SBML_DOT__peg_._967, 28038__SBML_DOT0SBML_DOT__peg_._1282, 28038__SBML_DOT0SBML_DOT__peg_._852, 28038__SBML_DOT0SBML_DOT__peg_._966, 28038__SBML_DOT0SBML_DOT__peg_._1483, 28038__SBML_DOT0SBML_DOT__peg_._972, 28038__SBML_DOT0SBML_DOT__peg_._697, 28038__SBML_DOT0SBML_DOT__peg_._1158, 28038__SBML_DOT0SBML_DOT__peg_._1389, 28038__SBML_DOT0SBML_DOT__peg_._1534, 28038__SBML_DOT0SBML_DOT__peg_._976, 28038__SBML_DOT0SBML_DOT__peg_._643, 28038__SBML_DOT0SBML_DOT__peg_._902, 28038__SBML_DOT0SBML_DOT__peg_._1153, 28038__SBML_DOT0SBML_DOT__peg_._975, 28038__SBML_DOT0SBML_DOT__peg_._427, 28038__SBML_DOT0SBML_DOT__peg_._973, 28038__SBML_DOT0SBML_DOT__peg_._970, 28038__SBML_DOT0SBML_DOT__peg_._971, 28038__SBML_DOT0SBML_DOT__peg_._822, 28038__SBML_DOT0SBML_DOT__peg_._1460, 28038__SBML_DOT0SBML_DOT__peg_._1469, 28038__SBML_DOT0SBML_DOT__peg_._1692, 28038__SBML_DOT0SBML_DOT__peg_._1733, 28038__SBML_DOT0SBML_DOT__peg_._1734, 28038__SBML_DOT0SBML_DOT__peg_._985, 28038__SBML_DOT0SBML_DOT__peg_._1735, 28038__SBML_DOT0SBML_DOT__peg_._984, 28038__SBML_DOT0SBML_DOT__peg_._1736, 28038__SBML_DOT0SBML_DOT__peg_._27, 28038__SBML_DOT0SBML_DOT__peg_._271, 28038__SBML_DOT0SBML_DOT__peg_._818, 28038__SBML_DOT0SBML_DOT__peg_._1796, 28038__SBML_DOT0SBML_DOT__peg_._631, 28038__SBML_DOT0SBML_DOT__peg_._367, 28038__SBML_DOT0SBML_DOT__peg_._1616, 28038__SBML_DOT0SBML_DOT__peg_._1708, 28038__SBML_DOT0SBML_DOT__peg_._919